One subsystem of metaCyc (sthiele/pyasp), a genome-scale metabolic model of an organism or community that the file does not name: 4 reactions.
The model file names no subsystems; reactions are grouped by the subsystem or pathway that their identifiers have in BiGG, VMH, KEGG or MetaCyc, so a group may be only a fragment of its pathway.

1. 4-(2-Aminoethyl)-1,2-benzenediol:oxygen
   dopamine: C8H12NO2 + H2O: H2O + oxygen: O2 ⇌ H+: H + 3,4-dihydroxyphenylacetaldehyde: C8H8O3 + ammonia: H3N + hydrogen peroxide: H2O2  (CCO-CYTOSOL)

2. Octopamine hydro-lyase (deaminating)
   1-(4-hydroxyphenyl)-2-aminoethanol: C8H12NO2 ⇌ H+: H + (4-hydroxyphenyl)acetaldehyde: C8H8O2 + ammonia: H3N  (CCO-CYTOSOL)

3. (R)-synephrine hydro-lyase (methylamine-forming)
   1-(4-hydroxyphenyl)-2-(methylamino)ethanol: C9H14NO2 ⇌ methylamine: CH6N + (4-hydroxyphenyl)acetaldehyde: C8H8O2  (CCO-CYTOSOL)

4. 3,4-Dihydroxyphenylacetaldehyde:NAD+ oxidoreductase
   3,4-dihydroxyphenylacetaldehyde: C8H8O3 + NAD+: C21H26N7O14P2 + H2O: H2O ⇌ 2 H+: H + 3,4-dihydroxyphenylacetate: C8H7O4 + NADH: C21H27N7O14P2  (CCO-CYTOSOL)

Subsystem: aromatic biogenic amine degradation (bacteria)